One subsystem of YL27 (AGStecher/OMM12-Resource), a genome-scale metabolic model of an organism or community that the file does not name: 11 reactions and 1 gene.

1. Adenosine:phosphate alpha-D-ribosyltransferase, EC 2.4.2.1
   Phosphate + Adenosine <-> Adenine + Ribose 1-phosphate  (cytosol)
   Genes: QQR08749_1

2. Deoxyadenosine:orthophosphate ribosyltransferase, EC 2.4.2.1
   Phosphate + Deoxyadenosine <-> Adenine + deoxyribose-1-phosphate  (cytosol)
   Genes: QQR08749_1

3. Deoxyguanosine:orthophosphate ribosyltransferase, EC 2.4.2.1
   Phosphate + Deoxyguanosine <-> Guanine + deoxyribose-1-phosphate  (cytosol)
   Genes: QQR08749_1

4. guanosine:phosphate alpha-D-ribosyltransferase, EC 2.4.2.1
   Phosphate + Guanosine <-> Ribose 1-phosphate + Guanine  (cytosol)
   Genes: QQR08749_1

5. inosine:phosphate alpha-D-ribosyltransferase, EC 2.4.2.1
   Phosphate + Inosine <-> Ribose 1-phosphate + HYXN  (cytosol)
   Genes: QQR08749_1

6. Deoxyinosine:orthophosphate ribosyltransferase, EC 2.4.2.1
   Phosphate + Deoxyinosine <-> HYXN + deoxyribose-1-phosphate  (cytosol)
   Genes: QQR08749_1

7. deoxyuridine:orthophosphate 2-deoxy-D-ribosyltransferase, EC 2.4.2.1
   Phosphate + Deoxyuridine <-> Uracil + deoxyribose-1-phosphate  (cytosol)
   Genes: QQR08749_1

8. purine-nucleoside:phosphate ribosyltransferase, EC 2.4.2.1
   Phosphate + Nebularine <-> Ribose 1-phosphate + Purine  (cytosol)
   Genes: QQR08749_1

9. N-Ribosylnicotinamide:orthophosphate ribosyltransferase, EC 2.4.2.1
   Phosphate + N-Ribosylnicotinamide -> H+ + Ribose 1-phosphate + Nicotinamide  (cytosol)
   Genes: QQR08749_1

10. Nicotinate D-ribonucleoside:orthophosphate ribosyltransferase, EC 2.4.2.1
   Phosphate + Nicotinate D-ribonucleoside -> H+ + Ribose 1-phosphate + Niacin  (cytosol)
   Genes: QQR08749_1

11. Xanthosine:orthophosphate ribosyltransferase, EC 2.4.2.1
   Phosphate + Xanthosine -> Ribose 1-phosphate + XAN  (cytosol)
   Genes: QQR08749_1

Subsystem: purine deoxyribonucleosides degradation I